Mada106 (Talon-Jost/SynCom): choline degradation I
Organism: an organism or community that the file does not name
4 reactions and 8 genes.

- Choline + Pyrroloquinoline-quinone -> Betaine aldehyde + PQQH2 in the cytosol. Choline:(PQQ) 1-oxidoreductase (EC 1.1.99.1), encoded by gnl_DSMZ_unitig_0_quiver_consensus_1566447_1564852.
- H2O + Betaine aldehyde + NAD -> 2 H+ + NADH + BET in the cytosol. p-cumic alcohol:NAD+ oxidoreductase (EC 1.2.1.8), encoded by gnl_DSMZ_unitig_0_quiver_consensus_1021411_1022844 or gnl_DSMZ_unitig_0_quiver_consensus_1032977_1034404 or gnl_DSMZ_unitig_0_quiver_consensus_1566447_1564852 or gnl_DSMZ_unitig_0_quiver_consensus_1567967_1566525 or gnl_DSMZ_unitig_0_quiver_consensus_2459051_2457636 or gnl_DSMZ_unitig_0_quiver_consensus_2879809_2881311 or gnl_DSMZ_unitig_0_quiver_consensus_3071914_3070475 or gnl_DSMZ_unitig_0_quiver_consensus_3193528_3192083.
- H2O + Betaine aldehyde + NADP <-> 2 H+ + NADPH + BET in the cytosol. p-Cumic alcohol:NADP+ oxidoreductase (EC 1.2.1.8), encoded by gnl_DSMZ_unitig_0_quiver_consensus_1021411_1022844 or gnl_DSMZ_unitig_0_quiver_consensus_1032977_1034404 or gnl_DSMZ_unitig_0_quiver_consensus_1566447_1564852 or gnl_DSMZ_unitig_0_quiver_consensus_1567967_1566525 or gnl_DSMZ_unitig_0_quiver_consensus_2459051_2457636 or gnl_DSMZ_unitig_0_quiver_consensus_2879809_2881311 or gnl_DSMZ_unitig_0_quiver_consensus_3071914_3070475 or gnl_DSMZ_unitig_0_quiver_consensus_3193528_3192083.
- H2O + Betaine aldehyde + Pyrroloquinoline-quinone -> H+ + BET + PQQH2 in the cytosol. Choline 1-oxidoreductase (EC 1.1.99.1), encoded by gnl_DSMZ_unitig_0_quiver_consensus_1566447_1564852.